# Carbon metabolism - Mycoplasma mycoides subsp. mycoides izsam_mm5713
KEGG pathway mmyi01200
Organism: Mycoplasma mycoides subsp. mycoides izsam_mm5713 (Prokaryotes > Bacteria > Mycoplasmatota > Mycoplasma)
Derived from the reference map by orthology, which does not show that the pathway is active here.
Class: Pathway map

Carbon metabolism is the most basic aspect of life. This map presents an overall view of central carbon metabolism, where the number of carbons is shown for each compound denoted by a circle, excluding a cofactor (CoA, CoM, THF, or THMPT) that is replaced by an asterisk. The map contains carbon utilization pathways of glycolysis (map00010), pentose phosphate pathway (map00030), and citrate cycle (map00020), and six known carbon fixation pathways (map00710 and map00720) as well as some pathways of methane metabolism (map00680). The six carbon fixation pathways are: (1) reductive pentose phosphate cycle (Calvin cycle) in plants and cyanobacteria that perform oxygenic photosynthesis, (2) reductive citrate cycle in photosynthetic green sulfur bacteria and some chemolithoautotrophs, (3) 3-hydroxypropionate bi-cycle in photosynthetic green nonsulfur bacteria, two variants of 4-hydroxybutyrate pathways in Crenarchaeota called (4) hydroxypropionate-hydroxybutyrate cycle and (5) dicarboxylate-hydroxybutyrate cycle, and (6) reductive acetyl-CoA pathway in methanogenic bacteria.

## Glycolysis (Embden-Meyerhof pathway), glucose => pyruvate (module M00001, complete in this genome)
(1) alpha-D-Glucose => alpha-D-Glucose 6-phosphate. ATP + alpha-D-Glucose <=> ADP + alpha-D-Glucose 6-phosphate (R01786, EC 2.7.1.2). Catalysed by glucokinase: glcK_1 (mycmycITA_00908), glcK_2 (mycmycITA_00920), glcK_3 (mycmycITA_00927).
(2) alpha-D-Glucose 6-phosphate <=> D-Fructose 6-phosphate (R13199, EC 5.3.1.9). Catalysed by glucose-6-phosphate isomerase: pgi (mycmycITA_00543).
(3) D-Fructose 6-phosphate => D-Fructose 1,6-bisphosphate. ATP + D-Fructose 6-phosphate <=> ADP + D-Fructose 1,6-bisphosphate (R00756, EC 2.7.1.11). Catalysed by 6-phosphofructokinase 1: pfkA (mycmycITA_00287).
(4) D-Fructose 1,6-bisphosphate <=> Glycerone phosphate + D-Glyceraldehyde 3-phosphate (R01068, EC 4.1.2.13). Catalysed by fructose-bisphosphate aldolase, class II: fba_1 (mycmycITA_00155).
(5) Glycerone phosphate <=> D-Glyceraldehyde 3-phosphate. D-Glyceraldehyde 3-phosphate <=> Glycerone phosphate (R01015, EC 5.3.1.1). Catalysed by triosephosphate isomerase (TIM): tpiA (mycmycITA_00863).
(6) D-Glyceraldehyde 3-phosphate <=> 3-Phospho-D-glyceroyl phosphate. D-Glyceraldehyde 3-phosphate + Orthophosphate + NAD+ <=> 3-Phospho-D-glyceroyl phosphate + NADH + H+ (R01061, EC 1.2.1.12). Catalysed by glyceraldehyde 3-phosphate dehydrogenase (phosphorylating): gap (mycmycITA_00718).
(7) 3-Phospho-D-glyceroyl phosphate <=> 3-Phospho-D-glycerate. ATP + 3-Phospho-D-glycerate <=> ADP + 3-Phospho-D-glyceroyl phosphate (R01512, EC 2.7.2.3). Catalysed by phosphoglycerate kinase: pgk (mycmycITA_00717).
(8) 3-Phospho-D-glycerate <=> 2-Phospho-D-glycerate. 2-Phospho-D-glycerate <=> 3-Phospho-D-glycerate (R01518, EC 5.4.2.12). Catalysed by 2,3-bisphosphoglycerate-independent phosphoglycerate mutase: pgm (mycmycITA_00865).
(9) 2-Phospho-D-glycerate <=> Phosphoenolpyruvate. 2-Phospho-D-glycerate <=> Phosphoenolpyruvate + H2O (R00658, EC 4.2.1.11). Catalysed by enolase 1/2/3: eno (mycmycITA_00280).
(10) Phosphoenolpyruvate => Pyruvate. ATP + Pyruvate <=> ADP + Phosphoenolpyruvate (R00200, EC 2.7.1.40). Catalysed by pyruvate kinase: pyk (mycmycITA_00288).

## Phosphate acetyltransferase-acetate kinase pathway, acetyl-CoA => acetate (module M00579, complete in this genome)
(1) Acetyl-CoA <=> Acetyl phosphate. Acetyl-CoA + Orthophosphate <=> CoA + Acetyl phosphate (R00230, EC 2.3.1.8). Catalysed by phosphate acetyltransferase: pta (mycmycITA_00296).
(2) Acetyl phosphate <=> Acetate. ATP + Acetate <=> ADP + Acetyl phosphate (R00315, EC 2.7.2.1). Catalysed by acetate kinase: mycmycITA_00297.

## Reductive pentose phosphate cycle (Calvin cycle) (module M00165, partly present)
(1) CO2 + D-Ribulose 1,5-bisphosphate => 3-Phospho-D-glycerate. Reaction R00024. No gene is listed for this step.
(2) 3-Phospho-D-glycerate <=> 3-Phospho-D-glyceroyl phosphate. Reaction R01512 (pgk), as in step 7 of module M00001.
(3) 3-Phospho-D-glyceroyl phosphate <=> D-Glyceraldehyde 3-phosphate. Reaction R01061 (gap), as in step 6 of module M00001.
(4) D-Glyceraldehyde 3-phosphate <=> Glycerone phosphate. Reaction R01015 (tpiA), as in step 5 of module M00001.
(5) D-Glyceraldehyde 3-phosphate + Glycerone phosphate <=> D-Fructose 1,6-bisphosphate. Reaction R01068 (fba_1), as in step 4 of module M00001.
(6) D-Fructose 1,6-bisphosphate => D-Fructose 6-phosphate. Reaction R00762. No gene is listed for this step.
(7) D-Fructose 6-phosphate + D-Glyceraldehyde 3-phosphate <=> D-Erythrose 4-phosphate + D-Xylulose 5-phosphate (R01067, EC 2.2.1.1). Catalysed by transketolase: tkt (mycmycITA_00401).
(8) D-Erythrose 4-phosphate + Glycerone phosphate => Sedoheptulose 1,7-bisphosphate. Sedoheptulose 1,7-bisphosphate <=> Glycerone phosphate + D-Erythrose 4-phosphate (R01829, EC 4.1.2.13). Catalysed by fructose-bisphosphate aldolase, class II: fba_1.
(9) From the product of step 7: D-Erythrose 4-phosphate + D-Fructose 6-phosphate <=> Sedoheptulose 7-phosphate + D-Glyceraldehyde 3-phosphate. Reaction R08575. No gene is listed for this step.
(10) From the product of step 8: Sedoheptulose 1,7-bisphosphate => Sedoheptulose 7-phosphate. Reaction R01845. No gene is listed for this step.
(11) Sedoheptulose 7-phosphate + D-Glyceraldehyde 3-phosphate <=> D-Ribose 5-phosphate + D-Xylulose 5-phosphate (R01641, EC 2.2.1.1). Catalysed by transketolase: tkt.
(12) D-Ribose 5-phosphate <=> D-Ribulose 5-phosphate (R01056, EC 5.3.1.6). Catalysed by ribose 5-phosphate isomerase B: mycmycITA_00945.
(13) From the product of step 11: D-Xylulose 5-phosphate <=> D-Ribulose 5-phosphate. D-Ribulose 5-phosphate <=> D-Xylulose 5-phosphate (R01529, EC 5.1.3.1). Catalysed by ribulose-phosphate 3-epimerase: mycmycITA_00330, mycmycITA_00428.
(14) D-Ribulose 5-phosphate => D-Ribulose 1,5-bisphosphate. Reaction R01523. No gene is listed for this step.

## Further reactions
- Glycine => L-Serine. 5,10-Methylenetetrahydrofolate + Glycine + H2O <=> Tetrahydrofolate + L-Serine (R00945, EC 2.1.2.1). Catalysed by glycine hydroxymethyltransferase: glyA (mycmycITA_00944).
- Glycine => Ammonia. Glycine + Tetrahydrofolate + NAD+ <=> 5,10-Methylenetetrahydrofolate + Ammonia + CO2 + NADH + H+ (R01221, EC 1.4.1.27). Catalysed by dihydrolipoyl dehydrogenase: mycmycITA_00295, trxB_1 (mycmycITA_00578).
- 10-Formyltetrahydrofolate => 5,10-Methenyltetrahydrofolate. 5,10-Methenyltetrahydrofolate + H2O <=> 10-Formyltetrahydrofolate + H+ (R01655, EC 3.5.4.9). Catalysed by methylenetetrahydrofolate dehydrogenase (NADP+) / methenyltetrahydrofolate cyclohydrolase: mycmycITA_00799.
- 5,10-Methenyltetrahydrofolate => 5,10-Methylenetetrahydrofolate. 5,10-Methylenetetrahydrofolate + NADP+ <=> 5,10-Methenyltetrahydrofolate + NADPH (R01220, EC 1.5.1.5). Catalysed by methylenetetrahydrofolate dehydrogenase (NADP+) / methenyltetrahydrofolate cyclohydrolase: mycmycITA_00799.
- Dihydrolipoylprotein => Lipoylprotein. Dihydrolipoylprotein + NAD+ <=> Lipoylprotein + NADH + H+ (R03815, EC 1.8.1.4). Catalysed by dihydrolipoyl dehydrogenase: mycmycITA_00295, trxB_1.
- D-Ribose 5-phosphate <=> 5-Phospho-alpha-D-ribose 1-diphosphate. ATP + D-Ribose 5-phosphate <=> AMP + 5-Phospho-alpha-D-ribose 1-diphosphate (R01049, EC 2.7.6.1). Catalysed by ribose-phosphate pyrophosphokinase: prs (mycmycITA_01005).
- Pyruvate => Acetyl-CoA. Pyruvate + CoA + NAD+ <=> Acetyl-CoA + CO2 + NADH + H+ (R00209, EC 1.2.1.104). Catalysed by pyruvate dehydrogenase E1 component subunit alpha: pdhA (mycmycITA_00292); pyruvate dehydrogenase E1 component subunit beta: pdhB (mycmycITA_00293); dihydrolipoyl dehydrogenase: mycmycITA_00295, trxB_1; pyruvate dehydrogenase E2 component (dihydrolipoyllysine-residue acetyltransferase): pdhC (mycmycITA_00294).
- D-Glyceraldehyde 3-phosphate => 3-Phospho-D-glycerate. D-Glyceraldehyde 3-phosphate + NADP+ + H2O <=> 3-Phospho-D-glycerate + NADPH + H+ (R01058, EC 1.2.1.9). Catalysed by glyceraldehyde-3-phosphate dehydrogenase (NADP+): gapN (mycmycITA_00547).
- 2-Oxoglutarate => Succinyl-CoA. 2-Oxoglutarate + CoA + NAD+ <=> Succinyl-CoA + CO2 + NADH + H+ (R08549, EC 1.2.1.105). Catalysed by dihydrolipoyl dehydrogenase: mycmycITA_00295, trxB_1.
- alpha-D-Glucose 6-phosphate <=> beta-D-Fructose 6-phosphate (R02740, EC 5.3.1.9). Catalysed by glucose-6-phosphate isomerase: pgi.
- L-Serine => Ammonia + Pyruvate. L-Serine <=> Pyruvate + Ammonia (R00220, EC 4.3.1.19). Catalysed by threonine dehydratase: ilvA (mycmycITA_00126).
- Ammonia => Carbamoyl phosphate. ATP + Ammonia + HCO3- <=> ADP + Carbamoyl phosphate + H2O (R00150, EC 2.7.2.2). Catalysed by carbamate kinase: mycmycITA_00740, mycmycITA_00910, mycmycITA_00921, mycmycITA_00928.

## Modules complete in this genome
- Glycolysis, core module involving three-carbon compounds (M00002)
- PRPP biosynthesis, ribose-5P => PRPP (M00005)
- Glycolysis (Embden-Meyerhof pathway), glucose => pyruvate (M00001)
- Phosphate acetyltransferase-acetate kinase pathway, acetyl-CoA => acetate (M00579)
- Pyruvate oxidation, pyruvate => acetyl-CoA (M00307)
